Tyrosine, Tryptophan, and Phenylalanine Metabolism in an organism or community that the file does not name
Subsystem of NT5001 (franciscozorrilla/melanie_screen_GEMs), a genome-scale metabolic model of an organism or community that the file does not name. It holds 23 reactions and 26 genes.
The model file names no subsystems; reactions are grouped by the subsystem or pathway that their identifiers have in BiGG, VMH, KEGG or MetaCyc, so a group may be only a fragment of its pathway.

- D-Erythrose 4-phosphate + H2O + Phosphoenolpyruvate → 2-Dehydro-3-deoxy-D-arabino-heptonate 7-phosphate + Phosphate in the cytosol. 3-deoxy-D-arabino-heptulosonate 7-phosphate synthetase (EC 2.5.1.54), encoded by NZ_AP025240_1_2057.
- 2-Dehydro-3-deoxy-D-arabino-heptonate 7-phosphate → 3-Dehydroquinate + Phosphate in the cytosol. 3-dehydroquinate synthase (EC 4.2.3.4), encoded by NZ_AP025240_1_1460 or NZ_AP025240_1_1888.
- 3-Dehydroquinate → 3-Dehydroshikimate + H2O in the cytosol. 3-dehydroquinate dehydratase, irreversible (EC 4.2.1.10), encoded by NZ_AP025240_1_993.
- 3-Dehydroshikimate + H+ + Nicotinamide adenine dinucleotide phosphate - reduced ⇌ Nicotinamide adenine dinucleotide phosphate + Shikimate in the cytosol. Shikimate dehydrogenase (EC 1.1.1.282), encoded by NZ_AP025240_1_2533.
- ATP + Shikimate → ADP + H+ + Shikimate 5-phosphate in the cytosol. Shikimate kinase (EC 2.7.1.71), encoded by NZ_AP025240_1_1460.
- Phosphoenolpyruvate + Shikimate 5-phosphate ⇌ 5-O-(1-Carboxyvinyl)-3-phosphoshikimate + Phosphate in the cytosol. 3-phosphoshikimate 1-carboxyvinyltransferase (EC 2.5.1.19), encoded by NZ_AP025240_1_1871.
- 5-O-(1-Carboxyvinyl)-3-phosphoshikimate → Chorismate + Phosphate in the cytosol. Chorismate synthase (EC 4.2.3.5), encoded by NZ_AP025240_1_2529.
- Chorismate + L-Glutamine → Anthranilate + L-Glutamate + H+ + Pyruvate in the cytosol. Anthranilate synthase (EC 4.1.3.27), encoded by NZ_AP025240_1_1444 or NZ_AP025240_1_2134 or NZ_AP025240_1_4043 or NZ_AP025240_1_4044 or NZ_AP025240_1_4045 or (NZ_AP025240_1_4043 and NZ_AP025240_1_4044).
- Anthranilate + 5-Phospho-alpha-D-ribose 1-diphosphate → Diphosphate + N-(5-Phospho-D-ribosyl)anthranilate in the cytosol. Anthranilate phosphoribosyltransferase (EC 2.4.2.18), encoded by NZ_AP025240_1_4043 or NZ_AP025240_1_4045.
- N-(5-Phospho-D-ribosyl)anthranilate → 1-(2-Carboxyphenylamino)-1-deoxy-D-ribulose 5-phosphate in the cytosol. Phosphoribosylanthranilate isomerase (irreversible) (EC 5.3.1.24), encoded by NZ_AP025240_1_4047.
- 1-(2-Carboxyphenylamino)-1-deoxy-D-ribulose 5-phosphate + H+ → C'-(3-Indolyl)-glycerol 3-phosphate + CO2 + H2O in the cytosol. Indole-3-glycerol-phosphate synthase (EC 4.1.1.48), encoded by NZ_AP025240_1_4046.
- C'-(3-Indolyl)-glycerol 3-phosphate + L-Serine → Glyceraldehyde 3-phosphate + H2O + L-Tryptophan in the cytosol. Tryptophan synthase (indoleglycerol phosphate) (EC 4.2.1.20), encoded by NZ_AP025240_1_4042 or NZ_AP025240_1_4048 or (NZ_AP025240_1_2449 and NZ_AP025240_1_4042) or (NZ_AP025240_1_2449 and NZ_AP025240_1_4048) or (NZ_AP025240_1_4042 and NZ_AP025240_1_4048).
- C'-(3-Indolyl)-glycerol 3-phosphate → Glyceraldehyde 3-phosphate + Indole in the cytosol. Tryptophan synthase (indoleglycerol phosphate) (EC 4.2.1.20), encoded by NZ_AP025240_1_4048.
- Indole + L-Serine → H2O + L-Tryptophan in the cytosol. Tryptophan synthase (indole) (EC 4.2.1.20), encoded by NZ_AP025240_1_2449 or NZ_AP025240_1_4042.
- 2-Oxoglutarate + L-Phenylalanine ⇌ L-Glutamate + Phenylpyruvate in the cytosol. Phenylalanine transaminase (EC 2.6.1.9), encoded by NZ_AP025240_1_144 or NZ_AP025240_1_2058 or NZ_AP025240_1_3981.
- 2-Oxoglutarate + L-Tyrosine ⇌ 3-(4-Hydroxyphenyl)pyruvate + L-Glutamate in the cytosol. Tyrosine transaminase (EC 2.6.1.1, 2.6.1.5, 2.6.1.57), encoded by NZ_AP025240_1_144 or NZ_AP025240_1_2058 or NZ_AP025240_1_3981.
- 3-(4-Hydroxyphenyl)pyruvate + Coenzyme A + Ferredoxin (oxidized form 4:2) ⇌ CO2 + H+ + 4 Hydroxyphenylacetyl CoA C29H42N7O18P3S + Ferredoxin (reduced form 4:2) in the cytosol. Indolepyruvate ferredoxin oxidoreductase (hydroxyphenylpyvurate), encoded by NZ_AP025240_1_2259 or (NZ_AP025240_1_2284 and NZ_AP025240_1_2285 and NZ_AP025240_1_2287).
- Coenzyme A + Phenylpyruvate + Ferredoxin (oxidized form 4:2) ⇌ CO2 + H+ + Phenylacetyl-CoA + Ferredoxin (reduced form 4:2) in the cytosol. Indolepyruvate ferredoxin oxidoreductase (phenylpyvurate), encoded by NZ_AP025240_1_2259 or (NZ_AP025240_1_2284 and NZ_AP025240_1_2285 and NZ_AP025240_1_2287).
- Coenzyme A + Indolepyruvate + Ferredoxin (oxidized form 4:2) ⇌ CO2 + H+ + Ferredoxin (reduced form 4:2) + S-2-(indol-3-yl)acetyl-CoA in the cytosol. Indolepyruvate ferredoxin oxidoreductase, encoded by NZ_AP025240_1_2259 or (NZ_AP025240_1_2284 and NZ_AP025240_1_2285 and NZ_AP025240_1_2287).
- Chorismate → Prephenate in the cytosol. Chorismate mutase (EC 5.4.99.5), encoded by NZ_AP025240_1_2044 or NZ_AP025240_1_2057 or NZ_AP025240_1_2059.
- Nicotinamide adenine dinucleotide + Prephenate → 3-(4-Hydroxyphenyl)pyruvate + CO2 + Nicotinamide adenine dinucleotide - reduced in the cytosol. Prephenate dehydrogenase (EC 1.3.1.12), encoded by NZ_AP025240_1_2044.
- H+ + Prephenate → CO2 + H2O + Phenylpyruvate in the cytosol. Prephenate dehydratase (EC 4.2.1.91), encoded by NZ_AP025240_1_2059.
- H+ + Indolepyruvate ⇌ CO2 + Indole 3 acetaldehyde in the cytosol. Indole 3 pyruvate decarboxylase (EC 4.1.1.74), no gene assigned.